Model Exported from COBRA Toolbox (emilpaulitz/PCM): MetaCyc:vitamin E biosynthesis (tocopherols)
Organism: an organism or community that the file does not name
12 reactions and 5 genes.

1. 4-hydroxyphenylpyruvate:oxygen oxidoreductase (hydroxylating,decarboxylating); 1.13.11.27
   O2, oxygen + 3-(4-Hydroxyphenyl)pyruvate + 7.53333 prot_P93836 → Homogentisate + CO2, carbon dioxide  (chloroplast)
   Genes: At1g06570

2. phytyl-diphosphate:homogentisate phytyltransferase (decarboxylating), EC 2.5.1.115
   Homogentisate + [PR010401] Phytyl_diphosphate + 5.83112 prot_Q8VWJ1 → Diphosphate, Pyrophosphate + 2-Methyl-6-phytylquinol + CO2, carbon dioxide  (chloroplast)
   Genes: At2g18950
   Note: Imported from aragem model, gpr from Uniprot

3. S-adenosyl-L-methionine:2-methyl-6-phytyl-1,4-benzoquinol C3-methyltransferase, EC 2.1.1.295
   2-Methyl-6-phytylquinol + S-Adenosylmethionine + 0.150496 prot_Q9LY74 → H+, proton + 2,3-Dimethyl-5-phytylquinol + Adenosylhomocysteine  (chloroplast)
   Genes: At3g63410

4. S-adenosyl-L-methionine:2-methyl-6-phytyl-1,4-benzoquinol C3-methyltransferase (reversible), EC 2.1.1.295
   H+, proton + 2,3-Dimethyl-5-phytylquinol + Adenosylhomocysteine + 0.194986 prot_Q9LY74 → 2-Methyl-6-phytylquinol + S-Adenosylmethionine  (chloroplast)
   Genes: At3g63410

5. delta-tocopherol lyase (decyclizing), EC 5.5.1.24
   2-Methyl-6-phytylquinol + 0.625611 prot_Q94FY7 → delta-Tocopherol  (chloroplast)
   Genes: At4g32770

6. delta-tocopherol lyase (decyclizing) (reversible), EC 5.5.1.24
   delta-Tocopherol + 0.754851 prot_Q94FY7 → 2-Methyl-6-phytylquinol  (chloroplast)
   Genes: At4g32770

7. S-adenosyl-L-methionine:delta-tocopherol 5-O-methyltransferase, EC 2.1.1.95
   delta-Tocopherol + S-Adenosylmethionine + 352546 prot_Q9ZSK1 → H+, proton + beta-Tocopherol + Adenosylhomocysteine  (chloroplast)
   Genes: At1g64970
   Note: Imported from aragem model, gpr from Uniprot

8. (reversible)
   H+, proton + alpha-Tocopherol + Adenosylhomocysteine + 0.447825 prot_standard → beta-Tocopherol + S-Adenosylmethionine  (chloroplast)
   Note: Enzyme not yet characterized but beta-tocopherol can be produced and alpha-tocopherol is the most active vitamin E

9. rxn07339
   beta-Tocopherol + S-Adenosylmethionine + 0.447825 prot_standard → H+, proton + alpha-Tocopherol + Adenosylhomocysteine  (chloroplast)
   Note: Enzyme not yet characterized but beta-tocopherol can be produced and alpha-tocopherol is the most active vitamin E

10. S-adenosyl-L-methionine:gamma-tocopherol 5-O-methyltransferase, EC 2.1.1.95
   gamma-Tocopherol + S-Adenosylmethionine + 3525.46 prot_Q9ZSK1 → H+, proton + alpha-Tocopherol + Adenosylhomocysteine  (chloroplast)
   Genes: At1g64970
   Note: Imported from aragem model, gpr from Uniprot

11. gamma-tocopherol lyase (decyclizing), EC 5.5.1.24
   2,3-Dimethyl-5-phytylquinol + 0.506237 prot_Q94FY7 → gamma-Tocopherol  (chloroplast)
   Genes: At4g32770

12. gamma-tocopherol lyase (decyclizing) (reversible), EC 5.5.1.24
   gamma-Tocopherol + 0.677927 prot_Q94FY7 → 2,3-Dimethyl-5-phytylquinol  (chloroplast)
   Genes: At4g32770

Genes: At1g06570, At1g64970, At2g18950, At3g63410, At4g32770